One subsystem of Nostoc-punctiforme (paromita98/RECONSTRUCTION-OF-GENOME-SCALE-METABOLIC-MODEL), a genome-scale metabolic model of Nostoc punctiforme: 6 reactions and 1 gene.

1. Adenosine ribohydrolase, EC 3.2.2.1
   H2O + Adenosine → Adenine + D-Ribose  (cytosol)
   Genes: NC_010628_1_8201273_8200374
   KEGG R01245; MetaNetX MNXR95459

2. AMP:diphosphate phospho-D-ribosyltransferase, EC 2.4.2.7
   PRPP + Adenine → PPi + H+ + AMP  (cytosol)
   KEGG R00190; MetaNetX MNXR95482

3. Adenosine ribohydrolase, EC 3.2.2.1
   H2O + Adenosine ⇌ Adenine + beta-D-Ribofuranose  (cytosol)
   Genes: NC_010628_1_8201273_8200374

4. GMP:diphosphate 5-phospho-alpha-D-ribosyltransferase, EC 2.4.2.7
   PRPP + Guanine → PPi + H+ + GMP  (cytosol)
   KEGG R01229; MetaNetX MNXR100409

5. 1-(5'-Phosphoribosyl)-5-amino-4-imidazolecarboxamide:pyrophosphate phosphoribosyltransferase, EC 2.4.2.7
   PRPP + 5-Amino-4-imidazolecarboxyamide → PPi + H+ + AICAR  (cytosol)
   KEGG R04378; MetaNetX MNXR95483

6. adenine phosphoribosyltransferase, EC 2.4.2.7
   PPi + H+ + AICAR ⇌ PRPP + C04051  (cytosol)
   KEGG R04378; MetaNetX MNXR95483

Subsystem: adenine and adenosine salvage II